Spodoptera littoralis pheromone biosynthesis in an organism or community that the file does not name
Subsystem of GCA_003086385-draft (mjrimon/Sulfolobus-panGEM), a genome-scale metabolic model of an organism or community that the file does not name. It holds 34 reactions and 2 genes.

- 3-Hydroxypropanoyl-CoA <=> H2O + Acrylyl-CoA in the cytosol. 3-Hydroxypropionyl-CoA hydro-lyase (EC 4.2.1.116), encoded by PVU68197.1 and PVU68206.1.
- 3-Hydroxyisovaleryl-CoA <=> H+ + H2O + Dimethylacryloyl-CoA in the cytosol. 3-Hydroxyisopentyl-CoA hydro-lyase (EC 4.2.1.17), encoded by PVU68197.1 and PVU68206.1.
- (S)-3-Hydroxydodecanoyl-CoA <=> H2O + (2E)-Dodecenoyl-CoA in the cytosol. (S)-3-Hydroxydodecanoyl-CoA hydro-lyase (EC 4.2.1.74), encoded by PVU68197.1 and PVU68206.1.
- 2-methyl-3-hydroxy-butyryl-CoA <=> H2O + Tiglyl-CoA in the cytosol. (2S,3S)-3-Hydroxy-2-methylbutanoyl-CoA hydro-liase (EC 4.2.1.17), encoded by PVU68197.1 and PVU68206.1.
- H+ + H2O + Tiglyl-CoA <=> 3-Hydroxy-2-methyl-butyryl-CoA in the cytosol. Enoyl-CoA-hydratase-1 (EC 4.2.1.17), encoded by PVU68197.1 and PVU68206.1.
- H2O + Methacrylyl-CoA <=> (S)-3-Hydroxyisobutyryl-CoA in the cytosol. (S)-3-Hydroxyisobutyryl-CoA hydro-lyase (EC 4.2.1.17), encoded by PVU68197.1 and PVU68206.1.
- NAD + (S)-3-Hydroxyhexadecanoyl-CoA <=> H+ + NADH + 3-Oxopalmitoyl-CoA in the cytosol. (S)-3-Hydroxyhexadecanoyl-CoA:NAD+ oxidoreductase (EC 1.1.1.35), encoded by PVU68206.1.
- (S)-3-Hydroxyhexadecanoyl-CoA <=> H2O + (2E)-Hexadecenoyl-CoA in the cytosol. (S)-3-Hydroxyhexadecanoyl-CoA hydro-lyase (EC 4.2.1.74), encoded by PVU68197.1 and PVU68206.1.
- NAD + (S)-3-Hydroxydodecanoyl-CoA <=> H+ + NADH + 3-Oxododecanoyl-CoA in the cytosol. (S)-3-Hydroxydodecanoyl-CoA:NAD+ oxidoreductase (EC 1.1.1.35), encoded by PVU68206.1.
- NAD + (S)-Hydroxydecanoyl-CoA <=> H+ + NADH + 3-Oxodecanoyl-CoA in the cytosol. (S)-Hydroxydecanoyl-CoA:NAD+ oxidoreductase (EC 1.1.1.35), encoded by PVU68206.1.
- (S)-Hydroxydecanoyl-CoA <=> H2O + (2E)-Decenoyl-CoA in the cytosol. (S)-Hydroxydecanoyl-CoA hydro-lyase (EC 4.2.1.74), encoded by PVU68197.1 and PVU68206.1.
- NAD + (S)-Hydroxyoctanoyl-CoA <=> H+ + NADH + 3-Oxooctanoyl-CoA in the cytosol. (S)-Hydroxyoctanoyl-CoA:NAD+ oxidoreductase (EC 1.1.1.35), encoded by PVU68206.1.
- (S)-Hydroxyoctanoyl-CoA <=> H2O + (2E)-Octenoyl-CoA in the cytosol. (S)-Hydroxyoctanoyl-CoA hydro-lyase (EC 4.2.1.74), encoded by PVU68197.1 and PVU68206.1.
- NAD + (S)-Hydroxyhexanoyl-CoA <=> H+ + NADH + 3-Oxohexanoyl-CoA in the cytosol. (S)-Hydroxyhexanoyl-CoA:NAD+ oxidoreductase (EC 1.1.1.35), encoded by PVU68206.1.
- (S)-Hydroxyhexanoyl-CoA <=> H2O + (2E)-Hexenoyl-CoA in the cytosol. (S)-Hydroxyhexanoyl-CoA hydro-lyase (EC 4.2.1.74), encoded by PVU68197.1 and PVU68206.1.
- H2O + cis-2-Methyl-5-isopropylhexa-2,5-dienoyl-CoA <=> 3-Hydroxy-2,6-dimethyl-5-methylene-heptanoyl-CoA in the cytosol. cis-2-Methyl-5-isopropylhexa-2,5-dienoyl-CoA hydro-lyase (EC 4.2.1.17), encoded by PVU68197.1 and PVU68206.1.
- H2O + trans-2-Methyl-5-isopropylhexa-2,5-dienoyl-CoA <=> 3-Hydroxy-2,6-dimethyl-5-methylene-heptanoyl-CoA in the cytosol. trans-2-Methyl-5-isopropylhexa-2,5-dienoyl-CoA hydro-lyase (EC 4.2.1.17), encoded by PVU68197.1 and PVU68206.1.
- H2O + 5-Carboxy-2-pentenoyl-CoA <=> H+ + (3S)-3-Hydroxyadipyl-CoA in the cytosol. (3S)-3-hydroxyacyl-CoA hydro-lyase (EC 4.2.1.17), encoded by PVU68197.1 and PVU68206.1.
- NAD + (S)-3-Hydroxyacyl-CoA <=> H+ + NADH + 3-Oxoacyl-CoA in the cytosol. (3S)-3-Hydroxyacyl-CoA:NAD+ oxidoreductase (EC 1.1.1.35), encoded by PVU68206.1.
- (S)-3-Hydroxyacyl-CoA <=> H2O + trans-2-Enoyl-CoA in the cytosol. (3S)-3-Hydroxyacyl-CoA hydro-lyase (EC 4.2.1.74), encoded by PVU68197.1 and PVU68206.1.
- (R)-3-Hydroxyacyl-CoA <=> H2O + cis-2,3-Dehydroacyl-CoA in the cytosol. (3R)-3-Hydroxyacyl-CoA hydro-lyase (EC 4.2.1.17), encoded by PVU68197.1 and PVU68206.1.
- H+ + NADH + 3-Oxotetradecanoyl-CoA => NAD + (S)-3-Hydroxytetradecanoyl-CoA in the cytosol. (S)-3-Hydroxytetradecanoyl-CoA:NAD+ oxidoreductase (EC 1.1.1.35), encoded by PVU68206.1.
- (S)-3-Hydroxytetradecanoyl-CoA <=> H2O + (2E)-Tetradecenoyl-CoA in the cytosol. (S)-3-Hydroxytetradecanoyl-CoA hydro-lyase (EC 4.2.1.74), encoded by PVU68197.1 and PVU68206.1.
- 3-Hydroxy-OPC8-CoA <=> H2O + trans-2-Enoyl-OPC8-CoA in the cytosol. rxn07679 (EC 4.2.1.74), encoded by PVU68197.1 and PVU68206.1.
- NAD + 3-Hydroxy-OPC8-CoA <=> H+ + NADH + 3-Oxo-OPC8-CoA in the cytosol. rxn07680 (EC 1.1.1.35), encoded by PVU68206.1.
- 3-Hydroxy-OPC6-CoA <=> H2O + trans-2-Enoyl-OPC6-CoA in the cytosol. rxn07683 (EC 4.2.1.74), encoded by PVU68197.1 and PVU68206.1.
- NAD + 3-Hydroxy-OPC6-CoA <=> H+ + NADH + 3-Oxo-OPC6-CoA in the cytosol. rxn07684 (EC 1.1.1.35), encoded by PVU68206.1.
- 3-Hydroxy-OPC4-CoA <=> H2O + trans-2-Enoyl-OPC4-CoA in the cytosol. rxn07687 (EC 4.2.1.74), encoded by PVU68197.1 and PVU68206.1.
- NAD + 3-Hydroxy-OPC4-CoA <=> H+ + NADH + 3-Oxo-OPC4-CoA in the cytosol. rxn07688 (EC 1.1.1.35), encoded by PVU68206.1.
- NAD + (6Z,9Z,12Z,15Z,18Z,21Z)-3-Hydroxytetracosahexa-6,9,12,15,18,21- enoyl-CoA <=> H+ + NADH + (6Z,9Z,12Z,15Z,18Z,21Z)-3-Oxotetracosahexa-6,9,12,15,18,21-enoyl-CoA in the cytosol. rxn07726 (EC 1.1.1.35, 1.1.1.211), encoded by PVU68206.1.
- NAD + (6Z,9Z,12Z,15Z,18Z)-3-Hydroxytetracosapenta-6,9,12,15,18-enoyl-CoA <=> H+ + NADH + (6Z,9Z,12Z,15Z,18Z)-3-Oxotetracosapenta-6,9,12,15,18-enoyl-CoA in the cytosol. rxn07742 (EC 1.1.1.35, 1.1.1.211), encoded by PVU68206.1.
- H2O + (2E)-5-Methylhexa-2,4-dienoyl-CoA <=> 3-Hydroxy-5-methylhex-4-enoyl-CoA in the cytosol. 3-hydroxy-5-methylhex-4-enoyl-CoA hydro-lyase (EC 4.2.1.17), encoded by PVU68197.1 and PVU68206.1.
- (S)-3-Hydroxyoctadecanoyl-CoA <=> H2O + (2E)-Octadecenoyl-CoA in the cytosol. 3-hydroxyacyl-CoA dehydratase (3-hydroxyoctadecanoyl-CoA) (EC 4.2.1.17), encoded by PVU68197.1 and PVU68206.1.
- H+ + H2O + Methacrylyl-CoA <=> 3-Hydroxyisobutyryl-CoA in the cytosol. Enoyl-CoA hydratase (EC 4.2.1.17), encoded by PVU68197.1 and PVU68206.1.

Genes: PVU68197.1, PVU68206.1